550.0 (lanl/friendlyNets): Glyoxylate and dicarboxylate metabolism
Organism: Enterobacter cloacae
9 reactions and 14 genes.
The model file names no subsystems; reactions are grouped by the subsystem or pathway that their identifiers have in BiGG, VMH, KEGG or MetaCyc, so a group may be only a fragment of its pathway.

1. (R)-Glycerate:NAD+ oxidoreductase, EC 1.1.1.60
   NAD + Glycerate <=> Tartronate semialdehyde + NADH + H+  (cytosol)
   Genes: UYT30223.1

2. (R)-Glycerate:NADP+ oxidoreductase, EC 1.1.1.60
   NADP + Glycerate <=> NADPH + H+ + Tartronate semialdehyde  (cytosol)
   Genes: UYT30223.1

3. isocitrate glyoxylate-lyase (succinate-forming), EC 4.1.3.1
   Isocitrate <=> Succinate + Glyoxalate  (cytosol)
   Genes: UYT29485.1

4. Glycolate:NAD+ oxidoreductase, EC 1.1.1.26, 1.1.1.29, 1.1.99.14
   Glycolate + NAD <=> NADH + Glyoxalate + H+  (cytosol)
   Genes: UYT28104.1

5. 4-hydroxy-2-oxoglutarate glyoxylate-lyase (pyruvate-forming), EC 4.1.3.16, 4.1.3.42
   4-Hydroxy-2-oxoglutarate <=> Pyruvate + Glyoxalate  (cytosol)
   Genes: UYT27124.1 and UYT27124.1

6. hydrogen-peroxide:hydrogen-peroxide oxidoreductase, EC 1.11.1.21, 1.11.1.6
   2 H2O + O2 => 2 H2O2  (cytosol)
   Genes: UYT27897.1 or UYT29821.1

7. 10-Formyltetrahydrofolate amidohydrolase, EC 3.5.1.10
   H2O + 10-Formyltetrahydrofolate => Formate + H+ + Tetrahydrofolate  (cytosol)
   Genes: UYT27260.1

8. Formate:NAD+ oxidoreductase, EC 1.17.1.9, 1.2.1.2
   NAD + Formate => NADH + CO2  (cytosol)
   Genes: UYT29773.1 or UYT29772.1 or UYT30909.1 or UYT27434.1 or UYT27433.1 or UYT29774.1

9. 2-Phosphoglycolate phosphohydrolase, EC 3.1.3.18
   2-Phosphoglycolate + H2O => Phosphate + Glycolate  (cytosol)
   Genes: UYT30030.1

Genes: UYT30223.1, UYT29485.1, UYT28104.1, UYT27897.1, UYT29821.1, UYT27124.1, UYT27260.1, UYT29773.1, UYT29772.1, UYT30909.1, UYT27434.1, UYT27433.1, UYT29774.1, UYT30030.1